A KEGG organism pathway
Organism: Staphylococcus schleiferi 1360-13 (Prokaryotes > Bacteria > Bacilli > Staphylococcus)
Genes are placed on KEGG's reference pathway by orthology. The organism may not use every step.

## Reactions
* 2-Hydroxymuconate <=> gamma-Oxalocrotonate (R03966, EC 5.3.2.6). Catalysed by 4-oxalocrotonate tautomerase: LH95_06815.
* 3-Oxoadipyl-CoA => Succinyl-CoA + Acetyl-CoA. Succinyl-CoA + Acetyl-CoA <=> CoA + 3-Oxoadipyl-CoA (R00829, EC 2.3.1.16). Catalysed by acetyl-CoA acyltransferase: LH95_01230.
* 3-Hydroxypimeloyl-CoA => 3-Oxopimeloyl-CoA. 3-Hydroxypimeloyl-CoA + NAD+ <=> 3-Oxopimeloyl-CoA + NADH + H+ (R05305, EC 1.1.1.35). Catalysed by 3-hydroxyacyl-CoA dehydrogenase: LH95_01235.
* 3-Oxopimeloyl-CoA => Glutaryl-CoA. 3-Oxopimeloyl-CoA + CoA <=> Glutaryl-CoA + Acetyl-CoA (R05586, EC 2.3.1.16). Catalysed by acetyl-CoA acyltransferase: LH95_01230.
* Glutaryl-CoA => Crotonoyl-CoA. Glutaryl-CoA + Electron-transferring flavoprotein <=> Crotonoyl-CoA + Reduced electron-transferring flavoprotein + CO2 (R02488, EC 1.3.8.6). Catalysed by glutaryl-CoA dehydrogenase: LH95_01240.
* Acetoacetyl-CoA => Acetyl-CoA. 2 Acetyl-CoA <=> CoA + Acetoacetyl-CoA (R00238, EC 2.3.1.16, 2.3.1.9). Catalysed by acetyl-CoA C-acetyltransferase: LH95_10370; acetyl-CoA acyltransferase: LH95_01230.

The pathway described above: Benzoate degradation - Staphylococcus schleiferi 1360-13
KEGG pathway ssch00362
Class: Metabolism > Xenobiotics biodegradation and metabolism
